Pathway: Metabolic pathways - Yersinia pestis Shasta (part 3 of 9)
KEGG pathway ypv01100
Organism: Yersinia pestis Shasta (Prokaryotes > Bacteria > Enterobacteria > Yersinia)
Derived from the reference map by orthology, which does not show that the pathway is active here.

[Gluconeogenesis, oxaloacetate => fructose-6P (module M00003, complete in this genome)]
Step 1: Oxaloacetate <=> Phosphoenolpyruvate. ATP + Oxaloacetate <=> ADP + Phosphoenolpyruvate + CO2 (R00341, EC 4.1.1.49). Catalysed by phosphoenolpyruvate carboxykinase (ATP): pckA (BZ15_3430).
Step 2: Phosphoenolpyruvate <=> 2-Phospho-D-glycerate. Reaction R00658 (eno), as in step 9 of module M00001.
Step 3: 2-Phospho-D-glycerate <=> 3-Phospho-D-glycerate. Reaction R01518 (gpmA, gpmI, BZ15_3116), as in step 8 of module M00001.
Step 4: 3-Phospho-D-glycerate <=> 3-Phospho-D-glyceroyl phosphate. Reaction R01512 (BZ15_2655), as in step 7 of module M00001.
Step 5: 3-Phospho-D-glyceroyl phosphate <=> D-Glyceraldehyde 3-phosphate. Reaction R01061 (gap), as in step 6 of module M00001.
Step 6: D-Glyceraldehyde 3-phosphate <=> Glycerone phosphate. Reaction R01015 (tpiA), as in step 5 of module M00001.
Step 7: Glycerone phosphate + D-Glyceraldehyde 3-phosphate <=> D-Fructose 1,6-bisphosphate. Reaction R01068 (fbaA, BZ15_3744), as in step 4 of module M00001.
Step 8: D-Fructose 1,6-bisphosphate <=> D-Fructose 6-phosphate. D-Fructose 1,6-bisphosphate + H2O <=> D-Fructose 6-phosphate + Orthophosphate (R00762, EC 3.1.3.11). Catalysed by fructose-1,6-bisphosphatase II: glpX (BZ15_3479); fructose-1,6-bisphosphatase I: BZ15_4214.

[Siroheme biosynthesis, glutamyl-tRNA => siroheme (module M00846, complete in this genome)]
Step 1: L-Glutamyl-tRNA(Glu) <=> (S)-4-Amino-5-oxopentanoate. Reaction R04109 (hemA), as in step 2 of module M00121.
Step 2: (S)-4-Amino-5-oxopentanoate <=> 5-Aminolevulinate. Reaction R02272 (hemL), as in step 3 of module M00121.
Step 3: 5-Aminolevulinate <=> Porphobilinogen. Reaction R00036 (BZ15_3945), as in step 4 of module M00121.
Step 4: Porphobilinogen <=> Hydroxymethylbilane. Reaction R00084 (hemC), as in step 5 of module M00121.
Step 5: Hydroxymethylbilane <=> Uroporphyrinogen III. Reaction R03165 (BZ15_3863), as in step 6 of module M00121.
Step 6: Uroporphyrinogen III <=> Precorrin 2. 2 S-Adenosyl-L-methionine + Uroporphyrinogen III <=> 2 S-Adenosyl-L-homocysteine + Precorrin 2 (R03194, EC 2.1.1.107). Catalysed by uroporphyrin-III C-methyltransferase / precorrin-2 dehydrogenase / sirohydrochlorin ferrochelatase: cobA (BZ15_156), cysG (BZ15_3410); uroporphyrin-III C-methyltransferase: BZ15_3862.
Step 7: Precorrin 2 <=> Sirohydrochlorin. Precorrin 2 + NAD+ <=> Sirohydrochlorin + NADH + H+ (R03947, EC 1.3.1.76). Catalysed by uroporphyrin-III C-methyltransferase / precorrin-2 dehydrogenase / sirohydrochlorin ferrochelatase: cobA, cysG.
Step 8: Sirohydrochlorin <=> Siroheme. Siroheme + 2 H+ <=> Fe2+ + Sirohydrochlorin (R02864, EC 4.99.1.4). Catalysed by uroporphyrin-III C-methyltransferase / precorrin-2 dehydrogenase / sirohydrochlorin ferrochelatase: cobA, cysG.

[Ubiquinone biosynthesis, O2-independent, prokaryotes, chorismate (+ polyprenyl-PP) => ubiquinol (module M00989, complete in this genome)]
Step 1: Chorismate <=> 4-Hydroxybenzoate. Reaction R01302 (BZ15_3262), as in step 1 of module M00117.
Step 2: 4-Hydroxybenzoate + all-trans-Polyprenyl diphosphate <=> 4-Hydroxy-3-polyprenylbenzoate. Reaction R05000 (ubiA), as in step 2 of module M00117.
Step 3: 4-Hydroxy-3-polyprenylbenzoate <=> 2-Polyprenylphenol. Reaction R04985 (BZ15_3947, BZ15_752), as in step 3 of module M00117.
Step 4: 2-Polyprenylphenol <=> 2-Polyprenyl-6-hydroxyphenol. 2-Polyprenylphenol + Prephenate + Acceptor <=> 2-Polyprenyl-6-hydroxyphenol + Phenylpyruvate + CO2 + Reduced acceptor (R13439, EC 1.97.1.15). Catalysed by 2-(all-trans-polyprenyl)phenol 6-hydroxylase (prephenate) UbiU: BZ15_43; 2-(all-trans-polyprenyl)phenol 6-hydroxylase (prephenate) UbiV: BZ15_42.
Step 5: 2-Polyprenyl-6-hydroxyphenol <=> 2-Polyprenyl-6-methoxyphenol. Reaction R08769 (ubiG), as in step 5 of module M00117.
Step 6: 2-Polyprenyl-6-methoxyphenol <=> 2-Methoxy-6-all-trans-polyprenyl-1,4-benzoquinol. 2-Polyprenyl-6-methoxyphenol + Prephenate + Acceptor <=> 2-Methoxy-6-all-trans-polyprenyl-1,4-benzoquinol + Phenylpyruvate + CO2 + Reduced acceptor (R13440, EC 1.97.1.15). Catalysed by 2-(all-trans-polyprenyl)phenol 6-hydroxylase (prephenate) UbiU: BZ15_43; 2-(all-trans-polyprenyl)phenol 6-hydroxylase (prephenate) UbiV: BZ15_42.
Step 7: 2-Methoxy-6-all-trans-polyprenyl-1,4-benzoquinol <=> 5-Methoxy-2-methyl-3-(all-trans-polyprenyl)benzene-1,4-diol. Reaction R09737 (ubiE), as in step 7 of module M00117.
Step 8: 5-Methoxy-2-methyl-3-(all-trans-polyprenyl)benzene-1,4-diol <=> 3-Demethylubiquinol. 5-Methoxy-2-methyl-3-(all-trans-polyprenyl)benzene-1,4-diol + Prephenate + Acceptor <=> 3-Demethylubiquinol + Phenylpyruvate + CO2 + Reduced acceptor (R13441, EC 1.97.1.15). Catalysed by 2-(all-trans-polyprenyl)phenol 6-hydroxylase (prephenate) UbiU: BZ15_43; 2-(all-trans-polyprenyl)phenol 6-hydroxylase (prephenate) UbiV: BZ15_42.
Step 9: 3-Demethylubiquinol <=> Ubiquinol. Reaction R12657 (ubiG), as in step 9 of module M00117.

[PreQ1 biosynthesis, GTP => 7-Aminomethyl-7-deazaguanine (module M00988, complete in this genome)]
Step 1: GTP <=> Formamidopyrimidine nucleoside triphosphate. Reaction R00428 (folE), as in step 1 of module M00126.
Step 2: Formamidopyrimidine nucleoside triphosphate <=> 2,5-Diaminopyrimidine nucleoside triphosphate. Reaction R05046 (folE), as in step 2 of module M00126.
Step 3: 2,5-Diaminopyrimidine nucleoside triphosphate <=> 2,5-Diamino-6-(5'-triphosphoryl-3',4'-trihydroxy-2'-oxopentyl)-amino-4-oxopyrimidine. Reaction R05048 (folE), as in step 3 of module M00126.
Step 4: 2,5-Diamino-6-(5'-triphosphoryl-3',4'-trihydroxy-2'-oxopentyl)-amino-4-oxopyrimidine <=> 7,8-Dihydroneopterin 3'-triphosphate. Reaction R04639 (folE), as in step 4 of module M00126.
Step 5: 7,8-Dihydroneopterin 3'-triphosphate <=> 6-Carboxy-5,6,7,8-tetrahydropterin. 7,8-Dihydroneopterin 3'-triphosphate + H2O <=> 6-Carboxy-5,6,7,8-tetrahydropterin + Acetaldehyde + Triphosphate (R09959, EC 4.1.2.50). Catalysed by 6-pyruvoyltetrahydropterin/6-carboxytetrahydropterin synthase: queD (BZ15_148).
Step 6: 6-Carboxy-5,6,7,8-tetrahydropterin <=> 7-Carboxy-7-carbaguanine. 6-Carboxy-5,6,7,8-tetrahydropterin <=> 7-Carboxy-7-carbaguanine + Ammonia (R10002, EC 4.3.99.3). Catalysed by 7-carboxy-7-deazaguanine synthase: BZ15_147.
Step 7: 7-Carboxy-7-carbaguanine <=> 7-Cyano-7-carbaguanine. 2 ATP + Ammonia + 7-Carboxy-7-carbaguanine <=> 2 AMP + 2 Diphosphate + 7-Cyano-7-carbaguanine (R09978, EC 6.3.4.20). Catalysed by 7-cyano-7-deazaguanine synthase: queC (BZ15_378).
Step 8: 7-Cyano-7-carbaguanine <=> 7-Aminomethyl-7-carbaguanine. 7-Aminomethyl-7-carbaguanine + 2 NADP+ <=> 7-Cyano-7-carbaguanine + 2 NADPH + 2 H+ (R07605, EC 1.7.1.13). Catalysed by 7-cyano-7-deazaguanine reductase: queF (BZ15_2536).

[Shikimate pathway, phosphoenolpyruvate + erythrose-4P => chorismate (module M00022, complete in this genome)]
Step 1: Phosphoenolpyruvate + D-Erythrose 4-phosphate <=> 2-Dehydro-3-deoxy-D-arabino-heptonate 7-phosphate. Phosphoenolpyruvate + D-Erythrose 4-phosphate + H2O <=> 2-Dehydro-3-deoxy-D-arabino-heptonate 7-phosphate + Orthophosphate (R01826, EC 2.5.1.54). Catalysed by 3-deoxy-7-phosphoheptulonate synthase: BZ15_1114, BZ15_2428, BZ15_243.
Step 2: 2-Dehydro-3-deoxy-D-arabino-heptonate 7-phosphate <=> 3-Dehydroquinate. 2-Dehydro-3-deoxy-D-arabino-heptonate 7-phosphate <=> 3-Dehydroquinate + Orthophosphate (R03083, EC 4.2.3.4). Catalysed by 3-dehydroquinate synthase: aroB (BZ15_3416).
Step 3: 3-Dehydroquinate <=> 3-Dehydroshikimate. 3-Dehydroquinate <=> 3-Dehydroshikimate + H2O (R03084, EC 4.2.1.10). Catalysed by 3-dehydroquinate dehydratase II: aroQ (BZ15_4104).
Step 4: 3-Dehydroshikimate <=> Shikimate. Shikimate + NADP+ <=> 3-Dehydroshikimate + NADPH + H+ (R02413, EC 1.1.1.25). Catalysed by shikimate dehydrogenase: BZ15_1951, aroE (BZ15_3325).
Step 5: Shikimate <=> Shikimate 3-phosphate. ATP + Shikimate <=> ADP + Shikimate 3-phosphate (R02412, EC 2.7.1.71). Catalysed by shikimate kinase: aroL (BZ15_317), aroK (BZ15_3417).
Step 6: Shikimate 3-phosphate <=> 5-O-(1-Carboxyvinyl)-3-phosphoshikimate. Phosphoenolpyruvate + Shikimate 3-phosphate <=> Orthophosphate + 5-O-(1-Carboxyvinyl)-3-phosphoshikimate (R03460, EC 2.5.1.19). Catalysed by 3-phosphoshikimate 1-carboxyvinyltransferase: aroA (BZ15_2163).
Step 7: 5-O-(1-Carboxyvinyl)-3-phosphoshikimate <=> Chorismate. 5-O-(1-Carboxyvinyl)-3-phosphoshikimate <=> Chorismate + Orthophosphate (R01714, EC 4.2.3.5). Catalysed by chorismate synthase: aroC (BZ15_774).

[Pyridoxal phosphate biosynthesis, erythrose-4P => pyridoxal-P (module M00124, complete in this genome)]
Step 1: D-Erythrose 4-phosphate <=> 4-Phospho-D-erythronate. D-Erythrose 4-phosphate + NAD+ + H2O <=> 4-Phospho-D-erythronate + NADH + H+ (R01825, EC 1.2.1.72). Catalysed by D-erythrose 4-phosphate dehydrogenase: epd (BZ15_2654).
Step 2: 4-Phospho-D-erythronate <=> 2-Oxo-3-hydroxy-4-phosphobutanoate. 4-Phospho-D-erythronate + NAD+ <=> 2-Oxo-3-hydroxy-4-phosphobutanoate + NADH + H+ (R04210, EC 1.1.1.290). Catalysed by erythronate-4-phosphate dehydrogenase: pdxB (BZ15_762).
Step 3: 2-Oxo-3-hydroxy-4-phosphobutanoate <=> O-Phospho-4-hydroxy-L-threonine. O-Phospho-4-hydroxy-L-threonine + 2-Oxoglutarate <=> 2-Oxo-3-hydroxy-4-phosphobutanoate + L-Glutamate (R05085, EC 2.6.1.52). Catalysed by phosphoserine aminotransferase: serC (BZ15_2164).
Step 4: O-Phospho-4-hydroxy-L-threonine <=> 2-Amino-3-oxo-4-phosphonooxybutyrate. O-Phospho-4-hydroxy-L-threonine + NAD+ <=> 2-Amino-3-oxo-4-phosphonooxybutyrate + NADH + H+ (R05681, EC 1.1.1.262). Catalysed by 4-hydroxythreonine-4-phosphate dehydrogenase: pdxA (BZ15_3078).
Step 5: 2-Amino-3-oxo-4-phosphonooxybutyrate <=> 3-Amino-2-oxopropyl phosphate. 2-Amino-3-oxo-4-phosphonooxybutyrate <=> 3-Amino-2-oxopropyl phosphate + CO2 (R07406, EC 1.1.1.262). Catalysed by 4-hydroxythreonine-4-phosphate dehydrogenase: pdxA.
Step 6: 3-Amino-2-oxopropyl phosphate <=> Pyridoxine phosphate. 3-Amino-2-oxopropyl phosphate + 1-Deoxy-D-xylulose 5-phosphate <=> Pyridoxine phosphate + Orthophosphate + 2 H2O (R05838, EC 2.6.99.2). Catalysed by pyridoxine 5-phosphate synthase: pdxJ (BZ15_601).
Step 7: Pyridoxine phosphate <=> Pyridoxal phosphate. Pyridoxine phosphate + Oxygen <=> Hydrogen peroxide + Pyridoxal phosphate (R00278, EC 1.4.3.5). Catalysed by pyridoxamine 5'-phosphate oxidase: pdxH (BZ15_1157).

[UDP-MurNAc biosynthesis, Fru-6P => UDP-MurNAc (module M00995, complete in this genome)]
Step 1: D-Fructose 6-phosphate <=> D-Glucosamine 6-phosphate. L-Glutamine + D-Fructose 6-phosphate <=> L-Glutamate + D-Glucosamine 6-phosphate (R00768, EC 2.6.1.16). Catalysed by glutamine---fructose-6-phosphate transaminase (isomerizing): glmS (BZ15_3584).
Step 2: D-Glucosamine 6-phosphate <=> alpha-D-Glucosamine 1-phosphate. alpha-D-Glucosamine 1-phosphate <=> D-Glucosamine 6-phosphate (R02060, EC 5.4.2.10). Catalysed by phosphoglucosamine mutase: glmM (BZ15_20).
Step 3: alpha-D-Glucosamine 1-phosphate <=> N-Acetyl-alpha-D-glucosamine 1-phosphate. Acetyl-CoA + alpha-D-Glucosamine 1-phosphate <=> CoA + N-Acetyl-alpha-D-glucosamine 1-phosphate (R05332, EC 2.3.1.157). Catalysed by bifunctional UDP-N-acetylglucosamine pyrophosphorylase / glucosamine-1-phosphate N-acetyltransferase: glmU (BZ15_3583).
Step 4: N-Acetyl-alpha-D-glucosamine 1-phosphate <=> UDP-N-acetyl-alpha-D-glucosamine. UTP + N-Acetyl-alpha-D-glucosamine 1-phosphate <=> Diphosphate + UDP-N-acetyl-alpha-D-glucosamine (R00416, EC 2.7.7.23). Catalysed by bifunctional UDP-N-acetylglucosamine pyrophosphorylase / glucosamine-1-phosphate N-acetyltransferase: glmU.
Step 5: UDP-N-acetyl-alpha-D-glucosamine <=> UDP-N-acetyl-3-(1-carboxyvinyl)-D-glucosamine. Phosphoenolpyruvate + UDP-N-acetyl-alpha-D-glucosamine <=> UDP-N-acetyl-3-(1-carboxyvinyl)-D-glucosamine + Orthophosphate (R00660, EC 2.5.1.7). Catalysed by UDP-N-acetylglucosamine 1-carboxyvinyltransferase: murA (BZ15_4166).
Step 6: UDP-N-acetyl-3-(1-carboxyvinyl)-D-glucosamine <=> UDP-N-acetylmuramate. UDP-N-acetylmuramate + NAD+ <=> UDP-N-acetyl-3-(1-carboxyvinyl)-D-glucosamine + NADH + H+ (R03191, EC 1.3.1.98). Catalysed by UDP-N-acetylmuramate dehydrogenase: murB (BZ15_3962). Alternatively: UDP-N-acetylmuramate + NADP+ <=> UDP-N-acetyl-3-(1-carboxyvinyl)-D-glucosamine + NADPH + H+ (R03192, EC 1.3.1.98). Catalysed by UDP-N-acetylmuramate dehydrogenase: murB.

[Tryptophan biosynthesis, chorismate => tryptophan (module M00023, complete in this genome)]
Step 1: Chorismate <=> Anthranilate. Chorismate + Ammonia <=> Anthranilate + Pyruvate + H2O (R00985, EC 4.1.3.27). Catalysed by anthranilate synthase component I: trpE (BZ15_1331); anthranilate synthase component II: trpG (BZ15_1332). Alternatively: Chorismate + L-Glutamine <=> Anthranilate + Pyruvate + L-Glutamate (R00986, EC 4.1.3.27). Catalysed by anthranilate synthase component I: trpE; anthranilate synthase component II: trpG.
Step 2: Anthranilate <=> N-(5-Phospho-D-ribosyl)anthranilate. N-(5-Phospho-D-ribosyl)anthranilate + Diphosphate <=> Anthranilate + 5-Phospho-alpha-D-ribose 1-diphosphate (R01073, EC 2.4.2.18). Catalysed by anthranilate phosphoribosyltransferase: trpD (BZ15_1333).
Step 3: N-(5-Phospho-D-ribosyl)anthranilate <=> 1-(2-Carboxyphenylamino)-1-deoxy-D-ribulose 5-phosphate (R03509, EC 5.3.1.24). Catalysed by indole-3-glycerol phosphate synthase / phosphoribosylanthranilate isomerase: BZ15_1334.
Step 4: 1-(2-Carboxyphenylamino)-1-deoxy-D-ribulose 5-phosphate <=> Indoleglycerol phosphate. 1-(2-Carboxyphenylamino)-1-deoxy-D-ribulose 5-phosphate <=> Indoleglycerol phosphate + CO2 + H2O (R03508, EC 4.1.1.48). Catalysed by indole-3-glycerol phosphate synthase / phosphoribosylanthranilate isomerase: BZ15_1334.
Step 5: Indoleglycerol phosphate <=> L-Tryptophan. L-Serine + Indoleglycerol phosphate <=> L-Tryptophan + D-Glyceraldehyde 3-phosphate + H2O (R02722, EC 4.2.1.20). Catalysed by tryptophan synthase alpha chain: trpA (BZ15_1336); tryptophan synthase beta chain: trpB (BZ15_1335).

[De novo pyrimidine biosynthesis, glutamine (+ PRPP) => UMP (module M00051, complete in this genome)]
Step 1: L-Glutamine <=> Carbamoyl phosphate. 2 ATP + L-Glutamine + HCO3- + H2O <=> 2 ADP + Orthophosphate + L-Glutamate + Carbamoyl phosphate (R00575, EC 6.3.5.5). Catalysed by carbamoyl-phosphate synthase large subunit: carB (BZ15_3088); carbamoyl-phosphate synthase small subunit: carA (BZ15_3089).
Step 2: Carbamoyl phosphate <=> N-Carbamoyl-L-aspartate. Carbamoyl phosphate + L-Aspartate <=> Orthophosphate + N-Carbamoyl-L-aspartate (R01397, EC 2.1.3.2). Catalysed by aspartate carbamoyltransferase catalytic subunit: pyrB (BZ15_4148); aspartate carbamoyltransferase regulatory subunit: pyrI (BZ15_4147).
Step 3: N-Carbamoyl-L-aspartate <=> (S)-Dihydroorotate. (S)-Dihydroorotate + H2O <=> N-Carbamoyl-L-aspartate (R01993, EC 3.5.2.3). Catalysed by dihydroorotase: pyrC (BZ15_1963).
Step 4: (S)-Dihydroorotate <=> Orotate. (S)-Dihydroorotate + Quinone <=> Orotate + Hydroquinone (R01868, EC 1.3.5.2). Catalysed by dihydroorotate dehydrogenase: pyrD (BZ15_2137).
Step 5: Orotate + 5-Phospho-alpha-D-ribose 1-diphosphate <=> Orotidine 5'-phosphate. Orotidine 5'-phosphate + Diphosphate <=> Orotate + 5-Phospho-alpha-D-ribose 1-diphosphate (R01870, EC 2.4.2.10). Catalysed by orotate phosphoribosyltransferase: pyrE (BZ15_3523).
Step 6: Orotidine 5'-phosphate <=> UMP. Orotidine 5'-phosphate <=> UMP + CO2 (R00965, EC 4.1.1.23). Catalysed by orotidine-5'-phosphate decarboxylase: pyrF (BZ15_1313).

[Glyoxylate cycle (module M00012, complete in this genome)]
Step 1: Acetyl-CoA + Oxaloacetate <=> Citrate. Reaction R00351 (gltA), as in step 1 of module M00009.
Step 2: Citrate <=> cis-Aconitate. Reaction R01325 (acnB, acnA), as in step 2 of module M00009.
Step 3: cis-Aconitate <=> Isocitrate. Reaction R01900 (acnB, acnA), as in step 2 of module M00009.
Step 4: Isocitrate <=> Glyoxylate. Isocitrate <=> Succinate + Glyoxylate (R00479, EC 4.1.3.1). Catalysed by isocitrate/methylisocitrate lyase: aceA (BZ15_4010).
Step 5: Acetyl-CoA + Glyoxylate <=> (S)-Malate. (S)-Malate + CoA <=> Acetyl-CoA + H2O + Glyoxylate (R00472, EC 2.3.3.9). Catalysed by malate synthase: aceB (BZ15_4009).
Step 6: (S)-Malate <=> Oxaloacetate. Reaction R00342 (mdh), as in step 10 of module M00009.

[Und-P-alpha-L-Ara4N biosynthesis, UDP-Glc => UDP-L-Ara4FN => Und-P-alpha-L-Ara4N (module M00761, complete in this genome)]
Step 1: UDP-glucose <=> UDP-glucuronate. UDP-glucose + H2O + 2 NAD+ <=> UDP-glucuronate + 2 NADH + 2 H+ (R00286, EC 1.1.1.22). Catalysed by UDPglucose 6-dehydrogenase: BZ15_1364.
Step 2: UDP-glucuronate <=> UDP-L-Ara4O. UDP-glucuronate + NAD+ <=> UDP-L-Ara4O + CO2 + NADH + H+ (R07658, EC 1.1.1.305). Catalysed by UDP-4-amino-4-deoxy-L-arabinose formyltransferase / UDP-glucuronic acid dehydrogenase (UDP-4-keto-hexauronic acid decarboxylating): BZ15_1105.
Step 3: UDP-L-Ara4O <=> UDP-L-Ara4N. UDP-L-Ara4O + L-Glutamate <=> UDP-L-Ara4N + 2-Oxoglutarate (R07659, EC 2.6.1.87). Catalysed by UDP-4-amino-4-deoxy-L-arabinose-oxoglutarate aminotransferase: BZ15_1103.
Step 4: UDP-L-Ara4N <=> UDP-L-Ara4FN. 10-Formyltetrahydrofolate + UDP-L-Ara4N <=> Tetrahydrofolate + UDP-L-Ara4FN (R07660, EC 2.1.2.13). Catalysed by UDP-4-amino-4-deoxy-L-arabinose formyltransferase / UDP-glucuronic acid dehydrogenase (UDP-4-keto-hexauronic acid decarboxylating): BZ15_1105.
Step 5: UDP-L-Ara4FN <=> Undecaprenyl phosphate alpha-L-Ara4FN. UDP-L-Ara4FN + di-trans,poly-cis-Undecaprenyl phosphate <=> Undecaprenyl phosphate alpha-L-Ara4FN + UDP (R07661, EC 2.4.2.53). Catalysed by undecaprenyl-phosphate 4-deoxy-4-formamido-L-arabinose transferase: arnC (BZ15_1104).
Step 6: Undecaprenyl phosphate alpha-L-Ara4FN <=> Undecaprenyl phosphate alpha-L-Ara4N. Undecaprenyl phosphate alpha-L-Ara4FN + H2O <=> Undecaprenyl phosphate alpha-L-Ara4N + Formate (R07662, EC 3.5.1.-). Catalysed by undecaprenyl phosphate-alpha-L-ara4FN deformylase: BZ15_1106.

[Pyrimidine deoxyribonucleotide biosynthesis, UDP => dTTP (module M00938, complete in this genome)]
Step 1: UDP <=> dUDP. Reaction R02018 (BZ15_2343, BZ15_884, nrdB, BZ15_885), as in step 7 of module M00053.
Step 2: dUDP <=> dUTP. Reaction R02331 (ndk), as in step 8 of module M00053.
Step 3: dUTP <=> dUMP. dUTP + H2O <=> dUMP + Diphosphate (R02100, EC 3.6.1.23). Catalysed by dUTP diphosphatase: dut (BZ15_3521).
Step 4: dUMP <=> dTMP. dUMP + 5,10-Methylenetetrahydrofolate <=> Dihydrofolate + dTMP (R02101, EC 2.1.1.45). Catalysed by thymidylate synthase: thyA (BZ15_2790).
Step 5: dTMP <=> dTDP. ATP + dTMP <=> ADP + dTDP (R02094, EC 2.7.4.9). Catalysed by dTMP kinase: tmk (BZ15_1946).
Step 6: dTDP <=> dTTP. ATP + dTDP <=> ADP + dTTP (R02093, EC 2.7.4.6). Catalysed by nucleoside-diphosphate kinase: ndk.

[Ornithine biosynthesis, glutamate => ornithine (module M00028, complete in this genome)]
Step 1: L-Glutamate <=> N-Acetyl-L-glutamate. Acetyl-CoA + L-Glutamate <=> CoA + N-Acetyl-L-glutamate (R00259, EC 2.3.1.1). Catalysed by amino-acid N-acetyltransferase: argA (BZ15_2550).
Step 2: N-Acetyl-L-glutamate <=> N-Acetyl-L-glutamate 5-phosphate. ATP + N-Acetyl-L-glutamate <=> ADP + N-Acetyl-L-glutamate 5-phosphate (R02649, EC 2.7.2.8). Catalysed by acetylglutamate kinase: argB (BZ15_3780).
Step 3: N-Acetyl-L-glutamate 5-phosphate <=> N-Acetyl-L-glutamate 5-semialdehyde. N-Acetyl-L-glutamate 5-semialdehyde + Orthophosphate + NADP+ <=> N-Acetyl-L-glutamate 5-phosphate + NADPH + H+ (R03443, EC 1.2.1.38). Catalysed by N-acetyl-gamma-glutamyl-phosphate reductase: argC (BZ15_3779).
Step 4: N-Acetyl-L-glutamate 5-semialdehyde <=> N-Acetylornithine. N-Acetylornithine + 2-Oxoglutarate <=> N-Acetyl-L-glutamate 5-semialdehyde + L-Glutamate (R02283, EC 2.6.1.11). Catalysed by acetylornithine/N-succinyldiaminopimelate aminotransferase: astC.
Step 5: N-Acetylornithine <=> L-Ornithine. N-Acetylornithine + H2O <=> Acetate + L-Ornithine (R00669, EC 3.5.1.16). Catalysed by acetylornithine deacetylase: argE (BZ15_3778).

[Guanine ribonucleotide biosynthesis, IMP => GDP,GTP (module M00050, complete in this genome)]
Step 1: IMP <=> Xanthosine 5'-phosphate. IMP + NAD+ + H2O <=> Xanthosine 5'-phosphate + NADH + H+ (R01130, EC 1.1.1.205). Catalysed by IMP dehydrogenase: guaB (BZ15_658).
Step 2: Xanthosine 5'-phosphate <=> GMP. ATP + Xanthosine 5'-phosphate + Ammonia <=> AMP + Diphosphate + GMP (R01230, EC 6.3.5.2). Catalysed by GMP synthase (glutamine-hydrolysing): guaA (BZ15_659). Alternatively: ATP + Xanthosine 5'-phosphate + L-Glutamine + H2O <=> AMP + Diphosphate + GMP + L-Glutamate (R01231, EC 6.3.5.2). Catalysed by GMP synthase (glutamine-hydrolysing): guaA.
Step 3: GMP <=> GDP. ATP + GMP <=> ADP + GDP (R00332, EC 2.7.4.8). Catalysed by guanylate kinase: gmk (BZ15_3528).
Step 4: GDP <=> GTP. ATP + GDP <=> ADP + GTP (R00330, EC 2.7.4.6). Catalysed by nucleoside-diphosphate kinase: ndk.

[Pyrimidine ribonucleotide biosynthesis, UMP => UDP/UTP,CDP/CTP (module M00052, complete in this genome)]
Step 1: UMP <=> UDP. ATP + UMP <=> ADP + UDP (R00158, EC 2.7.4.22). Catalysed by uridylate kinase: pyrH (BZ15_2524).
Step 2: UDP <=> UTP. ATP + UDP <=> ADP + UTP (R00156, EC 2.7.4.6). Catalysed by nucleoside-diphosphate kinase: ndk.
Step 3: UTP <=> CTP. ATP + UTP + Ammonia <=> ADP + Orthophosphate + CTP (R00571, EC 6.3.4.2). Catalysed by CTP synthase: pyrG (BZ15_144). Alternatively: ATP + UTP + L-Glutamine + H2O <=> ADP + Orthophosphate + CTP + L-Glutamate (R00573, EC 6.3.4.2). Catalysed by CTP synthase: pyrG.
Step 4: CTP <=> CDP. ATP + CDP <=> ADP + CTP (R00570, EC 2.7.4.6). Catalysed by nucleoside-diphosphate kinase: ndk.

[Glucuronate degradation, glucuronate => pyruvate + glyceraldehyde-3P (module M00061, complete in this genome)]
Step 1: D-Glucuronate <=> D-Fructuronate (R01482, EC 5.3.1.12). Catalysed by glucuronate isomerase: BZ15_2995.
Step 2: D-Fructuronate <=> D-Mannonate. D-Mannonate + NAD+ <=> D-Fructuronate + NADH + H+ (R02454, EC 1.1.1.57). Catalysed by fructuronate reductase: BZ15_2272.
Step 3: D-Mannonate <=> 2-Dehydro-3-deoxy-D-gluconate. D-Mannonate <=> 2-Dehydro-3-deoxy-D-gluconate + H2O (R05606, EC 4.2.1.8). Catalysed by mannonate dehydratase: uxuA (BZ15_2271).
Step 4: 2-Dehydro-3-deoxy-D-gluconate <=> 2-Dehydro-3-deoxy-6-phospho-D-gluconate. ATP + 2-Dehydro-3-deoxy-D-gluconate <=> ADP + 2-Dehydro-3-deoxy-6-phospho-D-gluconate (R01541, EC 2.7.1.45). Catalysed by 2-dehydro-3-deoxygluconokinase: BZ15_3715.
Step 5: 2-Dehydro-3-deoxy-6-phospho-D-gluconate <=> Pyruvate + D-Glyceraldehyde 3-phosphate. 2-Dehydro-3-deoxy-6-phospho-D-gluconate <=> D-Glyceraldehyde 3-phosphate + Pyruvate (R05605, EC 4.1.2.14). Catalysed by 2-dehydro-3-deoxyphosphogluconate aldolase / (4S)-4-hydroxy-2-oxoglutarate aldolase: eda (BZ15_1469).

[ADP-LDmanHep biosynthesis, sedoheptulose-7P => ADP-LDmanHep (module M00064, complete in this genome)]
Step 1: Sedoheptulose 7-phosphate <=> D-glycero-beta-D-manno-Heptose 7-phosphate (R05645, EC 5.3.1.28). Catalysed by D-sedoheptulose 7-phosphate isomerase: gmhA (BZ15_291).
Step 2: D-glycero-beta-D-manno-Heptose 7-phosphate <=> D-glycero-beta-D-manno-Heptose 1,7-bisphosphate. ATP + D-glycero-beta-D-manno-Heptose 7-phosphate <=> ADP + D-glycero-beta-D-manno-Heptose 1,7-bisphosphate (R05646, EC 2.7.1.167). Catalysed by D-beta-D-heptose 7-phosphate kinase / D-beta-D-heptose 1-phosphate adenosyltransferase: rfaE1 (BZ15_2921).
Step 3: D-glycero-beta-D-manno-Heptose 1,7-bisphosphate <=> D-glycero-beta-D-manno-Heptose 1-phosphate. D-glycero-beta-D-manno-Heptose 1,7-bisphosphate + H2O <=> D-glycero-beta-D-manno-Heptose 1-phosphate + Orthophosphate (R05647, EC 3.1.3.82). Catalysed by D-glycero-D-manno-heptose 1,7-bisphosphate phosphatase: gmhB (BZ15_2495).
Step 4: D-glycero-beta-D-manno-Heptose 1-phosphate <=> ADP-D-glycero-beta-D-manno-heptose. ATP + D-glycero-beta-D-manno-Heptose 1-phosphate <=> Diphosphate + ADP-D-glycero-beta-D-manno-heptose (R05644, EC 2.7.7.70). Catalysed by D-beta-D-heptose 7-phosphate kinase / D-beta-D-heptose 1-phosphate adenosyltransferase: rfaE1.
Step 5: ADP-D-glycero-beta-D-manno-heptose <=> ADP-L-glycero-beta-D-manno-heptose (R05176, EC 5.1.3.20). Catalysed by ADP-L-glycero-D-manno-heptose 6-epimerase: rfaD (BZ15_3510).

[Histidine degradation, histidine => N-formiminoglutamate => glutamate (module M00045, complete in this genome)]
Step 1: L-Histidine <=> Urocanate. L-Histidine <=> Urocanate + Ammonia (R01168, EC 4.3.1.3). Catalysed by histidine ammonia-lyase: hutH (BZ15_3690).
Step 2: Urocanate <=> 4-Imidazolone-5-propanoate. 4-Imidazolone-5-propanoate <=> Urocanate + H2O (R02914, EC 4.2.1.49). Catalysed by urocanate hydratase: hutU (BZ15_3689).
Step 3: 4-Imidazolone-5-propanoate <=> N-Formimino-L-glutamate. 4-Imidazolone-5-propanoate + H2O <=> N-Formimino-L-glutamate (R02288, EC 3.5.2.7). Catalysed by imidazolonepropionase: hutI (BZ15_1569).
Step 4: N-Formimino-L-glutamate <=> N-Formyl-L-glutamate. N-Formimino-L-glutamate + H2O <=> N-Formyl-L-glutamate + Ammonia (R02286, EC 3.5.3.13). Catalysed by formimidoylglutamate deiminase: hutF (BZ15_1567).
Step 5: N-Formyl-L-glutamate <=> L-Glutamate. N-Formyl-L-glutamate + H2O <=> Formate + L-Glutamate (R00525, EC 3.5.1.68). Catalysed by N-formylglutamate deformylase: hutG (BZ15_1570).

[NAD biosynthesis, aspartate => quinolinate => NAD (module M00115, complete in this genome)]
Step 1: L-Aspartate <=> Iminoaspartate. L-Aspartate + Oxygen <=> Iminoaspartate + Hydrogen peroxide (R00481, EC 1.4.3.16). Catalysed by L-aspartate oxidase: nadB (BZ15_818).
Step 2: Iminoaspartate <=> Quinolinate. Quinolinate + 2 H2O + Orthophosphate <=> Iminoaspartate + Glycerone phosphate (R04292, EC 2.5.1.72). Catalysed by quinolinate synthase: nadA (BZ15_2432).
Step 3: Quinolinate <=> Nicotinate D-ribonucleotide. Nicotinate D-ribonucleotide + Diphosphate + CO2 <=> Quinolinate + 5-Phospho-alpha-D-ribose 1-diphosphate (R03348, EC 2.4.2.19). Catalysed by nicotinate-nucleotide pyrophosphorylase (carboxylating): nadC (BZ15_98).
Step 4: Nicotinate D-ribonucleotide <=> Deamino-NAD+. ATP + Nicotinate D-ribonucleotide <=> Diphosphate + Deamino-NAD+ (R03005, EC 2.7.7.1, 2.7.7.18). Catalysed by nicotinate-nucleotide adenylyltransferase: nadD (BZ15_930); HTH-type transcriptional regulator, transcriptional repressor of NAD biosynthesis genes: nadR (BZ15_3128).
Step 5: Deamino-NAD+ <=> NAD+. ATP + Deamino-NAD+ + L-Glutamine + H2O <=> AMP + Diphosphate + NAD+ + L-Glutamate (R00257, EC 6.3.5.1). Catalysed by NAD+ synthase (glutamine-hydrolysing): nadE (BZ15_618).

[Pantothenate biosynthesis, valine/L-aspartate => pantothenate (module M00119, complete in this genome)]
Step 1: L-Valine <=> 3-Methyl-2-oxobutanoic acid. Reaction R01214 (ilvE), as in step 5 of module M00019.
Step 2: 3-Methyl-2-oxobutanoic acid <=> 2-Dehydropantoate. 5,10-Methylenetetrahydrofolate + 3-Methyl-2-oxobutanoic acid + H2O <=> Tetrahydrofolate + 2-Dehydropantoate (R01226, EC 2.1.2.11). Catalysed by 3-methyl-2-oxobutanoate hydroxymethyltransferase: panB (BZ15_121).
Step 3: 2-Dehydropantoate <=> (R)-Pantoate. (R)-Pantoate + NADP+ <=> 2-Dehydropantoate + NADPH + H+ (R02472, EC 1.1.1.169). Catalysed by 2-dehydropantoate 2-reductase: BZ15_357.
Step 4: New starting compound: L-Aspartate <=> beta-Alanine. L-Aspartate <=> beta-Alanine + CO2 (R00489, EC 4.1.1.11). Catalysed by aspartate 1-decarboxylase: panD (BZ15_119).
Step 5: (R)-Pantoate + beta-Alanine <=> Pantothenate. ATP + (R)-Pantoate + beta-Alanine <=> AMP + Diphosphate + Pantothenate (R02473, EC 6.3.2.1). Catalysed by pantoate--beta-alanine ligase: panC (BZ15_120).

[Coenzyme A biosynthesis, pantothenate => CoA (module M00120, complete in this genome)]
Step 1: Pantothenate <=> D-4'-Phosphopantothenate. ATP + Pantothenate <=> ADP + D-4'-Phosphopantothenate (R03018, EC 2.7.1.33). Catalysed by type I pantothenate kinase: coaA (BZ15_3964).
Step 2: D-4'-Phosphopantothenate <=> (R)-4'-Phosphopantothenoyl-L-cysteine. CTP + D-4'-Phosphopantothenate + L-Cysteine <=> CMP + Diphosphate + (R)-4'-Phosphopantothenoyl-L-cysteine (R04231, EC 6.3.2.5). Catalysed by phosphopantothenoylcysteine decarboxylase / phosphopantothenate---cysteine ligase: coaBC (BZ15_3520).
Step 3: (R)-4'-Phosphopantothenoyl-L-cysteine <=> Pantetheine 4'-phosphate. (R)-4'-Phosphopantothenoyl-L-cysteine <=> Pantetheine 4'-phosphate + CO2 (R03269, EC 4.1.1.36). Catalysed by phosphopantothenoylcysteine decarboxylase / phosphopantothenate---cysteine ligase: coaBC.
Step 4: Pantetheine 4'-phosphate <=> Dephospho-CoA. ATP + Pantetheine 4'-phosphate <=> Diphosphate + Dephospho-CoA (R03035, EC 2.7.7.3). Catalysed by pantetheine-phosphate adenylyltransferase: coaD (BZ15_3515).
Step 5: Dephospho-CoA <=> CoA. ATP + Dephospho-CoA <=> ADP + CoA (R00130, EC 2.7.1.24). Catalysed by dephospho-CoA kinase: coaE (BZ15_93).

[Biotin biosynthesis, pimeloyl-ACP/CoA => biotin (module M00123, complete in this genome)]
Step 1: Pimeloyl-[acyl-carrier protein] <=> 8-Amino-7-oxononanoate. Pimeloyl-[acyl-carrier protein] + L-Alanine <=> 8-Amino-7-oxononanoate + Acyl-carrier protein + CO2 (R10124, EC 2.3.1.47). Catalysed by 8-amino-7-oxononanoate synthase: bioF (BZ15_2406).
Step 2: New starting compound: Pimeloyl-CoA <=> 8-Amino-7-oxononanoate. Pimeloyl-CoA + L-Alanine <=> 8-Amino-7-oxononanoate + CoA + CO2 (R03210, EC 2.3.1.47). Catalysed by 8-amino-7-oxononanoate synthase: bioF.
Step 3: 8-Amino-7-oxononanoate <=> 7,8-Diaminononanoate. S-Adenosyl-L-methionine + 8-Amino-7-oxononanoate <=> S-Adenosyl-4-methylthio-2-oxobutanoate + 7,8-Diaminononanoate (R03231, EC 2.6.1.62). Catalysed by adenosylmethionine---8-amino-7-oxononanoate aminotransferase: bioA (BZ15_2408).
Step 4: 7,8-Diaminononanoate <=> Dethiobiotin. ATP + 7,8-Diaminononanoate + CO2 <=> ADP + Orthophosphate + Dethiobiotin (R03182, EC 6.3.3.3). Catalysed by dethiobiotin synthetase: bioD (BZ15_1271), bioD (BZ15_2404).
Step 5: Dethiobiotin <=> Biotin. Dethiobiotin + Sulfur donor + 2 S-Adenosyl-L-methionine + 2 e- + 2 H+ <=> Biotin + 2 L-Methionine + 2 5'-Deoxyadenosine (R01078, EC 2.8.1.6). Catalysed by biotin synthase: bioB (BZ15_2407).

[Homoprotocatechuate degradation, homoprotocatechuate => 2-oxohept-3-enedioate (module M00533, complete in this genome)]
Step 1: 3,4-Dihydroxyphenylacetate <=> 2-Hydroxy-5-carboxymethylmuconate semialdehyde. 3,4-Dihydroxyphenylacetate + Oxygen <=> 2-Hydroxy-5-carboxymethylmuconate semialdehyde (R03303, EC 1.13.11.15). Catalysed by 3,4-dihydroxyphenylacetate 2,3-dioxygenase: hpaD (BZ15_1785).
